One subsystem of Lactobacillus plantarum strain L31-1 (Tjmoutinho/Lactobacillus), a genome-scale metabolic model of Lactiplantibacillus plantarum: 10 reactions and 12 genes.
The model file names no subsystems; reactions are grouped by the subsystem or pathway that their identifiers have in BiGG, VMH, KEGG or MetaCyc, so a group may be only a fragment of its pathway.

1. Xylitol:NAD+ 2-oxidoreductase (D-xylulose-forming), EC 1.1.1.9
   NAD + Xylitol <=> NADH + H+ + D-Lyxulose  (cytosol)
   Genes: 1590_._150_._peg_._1159

2. D-xylose aldose-ketose-isomerase, EC 5.3.1.5
   Xylose <=> D-Lyxulose  (cytosol)
   Genes: 1590_._150_._peg_._2651

3. ATP:D-ribulose 5-phosphotransferase, EC 2.7.1.16, 2.7.1.47
   ATP + D-Ribulose <=> ADP + H+ + D-Ribulose5-phosphate  (cytosol)
   Genes: 1590_._150_._peg_._2102

4. UTP:alpha-D-glucose-1-phosphate uridylyltransferase, EC 2.7.7.9
   UTP + Glucose-1-phosphate <=> PPi + UDP-glucose  (cytosol)
   Genes: 1590_._150_._peg_._1395

5. 2-Dehydro-3-deoxy-D-gluconate:NAD+ 5-oxidoreductase, EC 1.1.1.125, 1.1.1.127
   NAD + 2-keto-3-deoxygluconate <=> NADH + H+ + 2,5-Diketo-3-deoxy-D-gluconate  (cytosol)
   Genes: 1590_._150_._peg_._1779 or 1590_._150_._peg_._1779

6. ATP:L-xylulose 1-phosphotransferase, EC 2.7.1.5
   ATP + L-Lyxulose <=> ADP + H+ + L-Xylulose 1-phosphate  (cytosol)
   Genes: 1590_._150_._peg_._1261

7. L-xylulose 1-phosphate glycolaldehyde-lyase (glycerone-phosphate-forming), EC 4.1.2.19
   L-Xylulose 1-phosphate <=> Glycerone-phosphate + Glycolaldehyde  (cytosol)
   Genes: 1590_._150_._peg_._1725 or 1590_._150_._peg_._291

8. L-ribulose-5-phosphate 3-epimerase, EC 5.-.-.-, 5.1.3.1, 5.1.3.22
   L-ribulose-5-phosphate <=> L-Xylulose 5-phosphate  (cytosol)
   Genes: 1590_._150_._peg_._1791

9. L-Arabitol:NADP+ 1-oxidoreductase, EC 1.1.1.21
   NADP + L-Lyxitol <=> NADPH + H+ + L-Arabinose  (cytosol)
   Genes: 1590_._150_._peg_._2123 or 1590_._150_._peg_._599

10. L-Arabinose aldose-ketose-isomerase, EC 5.3.1.4
   L-Arabinose <=> L-Ribulose  (cytosol)
   Genes: 1590_._150_._peg_._2732

Subsystem: Pentose and glucuronate interconversions